Shewanella oneidensis MR-1 SEED model (ModelSEED/ProjectNotebooks): Reactions with no subsystem (part 4 of 4)
Organism: Shewanella oneidensis
683 reactions and 401 genes.

reaction | equation | compartment | EC | gene rule | PMID
rxn12008 | Isopentenyldiphosphate + all-trans-Heptaprenyl diphosphate -> PPi + Farnesylfarnesylgeraniol | cytosol | 2.5.1.- | peg.1414 or peg.3324 | -
1,4-dihydroxy-2-naphthoate octaprenyltransferase | H+ + 1-4-Dihydroxy-2-naphthoate + Farnesylfarnesylgeraniol -> CO2 + PPi + 2-Demethylmenaquinol 8 | cytosol | 2.5.1.74 | peg.1743 | -
12-methyl-tridecanoyl-ACP:malonyl-[acyl-carrier-protein] C-acyltransferase (decarboxylating) | H+ + Malonyl-acyl-carrierprotein- + 12-methyl-tridecanoyl-ACP -> CO2 + ACP + 14-methyl-3-oxo-pentadecanoyl-ACP | cytosol | 2.3.1.0 | peg.2523 and peg.2527 | -
14-methyl-3-oxo-pentadecanoyl-ACP:NADP+ oxidoreductase | NADPH + H+ + 14-methyl-3-oxo-pentadecanoyl-ACP <-> NADP + 14-methyl-3-hydroxy-pentadecanoyl-ACP | cytosol | 1.1.1.0 | peg.2525 | -
14-methyl-3-hydroxy-pentadecanoyl-ACP hydro-lyase | 14-methyl-3-hydroxy-pentadecanoyl-ACP <-> H2O + 14-methyl-trans-pentadec-2-enoyl-ACP | cytosol | 4.2.1.0 | peg.1507 | -
Potassium uptake | K+ [extracellular] <-> K+ [cytosol] | several | 1.A.1.-.- | peg.528 or peg.552 | -
adenylate kinase (Inorganic triphosphate) | AMP + H+ + Triphosphate <-> ADP + PPi | cytosol | 2.7.4.3 | peg.1839 | -
Carbonic acid hydro-lyase | H+ + H2CO3 <-> H2O + CO2 | cytosol | 4.2.1.1 | peg.2242 | -
5'-nucleotidase (dUMP) | H2O + dUMP -> Phosphate + H+ + Deoxyuridine | cytosol | 3.1.3.5 | peg.1823 or peg.3026 or peg.3133 or peg.350 | -
deoxyuridine transport in via proton symport | H+ [extracellular] + Deoxyuridine [extracellular] <-> H+ [cytosol] + Deoxyuridine [cytosol] | several | - | peg.1127 or peg.3371 or peg.3898 or peg.93 | -
Dipeptide transport via ABC system (ala-glu) | H2O [cytosol] + ATP [cytosol] + ala-L-glu-L [extracellular] -> ADP [cytosol] + Phosphate [cytosol] + H+ [cytosol] + ala-L-glu-L [cytosol] | several | 3.A.1.5.- | peg.1648 | -
Dipeptide transport via ABC system (gly-gln) | H2O [cytosol] + ATP [cytosol] + Gly-Gln [extracellular] -> ADP [cytosol] + Phosphate [cytosol] + H+ [cytosol] + Gly-Gln [cytosol] | several | 3.6.3.23, 3.A.1.5.- | peg.1648 | -
Branched chain amino acid:H+ symporter (Isoleucine) | H+ [extracellular] + L-Isoleucine [extracellular] <-> H+ [cytosol] + L-Isoleucine [cytosol] | several | - | peg.886 | -
Dipeptide transport via ABC system (gly-asn) | H2O [cytosol] + ATP [cytosol] + gly-asn-L [extracellular] -> ADP [cytosol] + Phosphate [cytosol] + H+ [cytosol] + gly-asn-L [cytosol] | several | 3.A.1.5.- | peg.1648 | -
(S)-Hydroxydecanoyl-CoA:NAD+ oxidoreductase | NAD + (S)-Hydroxydecanoyl-CoA <-> NADH + H+ + 3-Oxodecanoyl-CoA | cytosol | 1.1.1.35 | (peg.1545 and peg.21) or (peg.1545 and peg.2805) | -
FACOAL170(anteiso) | ATP + CoA + H+ + fa12 -> PPi + AMP + fa12coa | cytosol | 6.2.1.3 | peg.1800 or peg.2337 or peg.333 or peg.3332 or peg.75 | -
cadmium transport out via ABC system | H2O [cytosol] + ATP [cytosol] + Cd2+ [cytosol] -> ADP [cytosol] + Phosphate [cytosol] + H+ [cytosol] + Cd2+ [extracellular] | several | 3.6.3.3, 3.6.3.46, 3.A.3.-.- | peg.1552 | -
calcium transport in/out via proton antiporter | Ca2+ [cytosol] + H+ [extracellular] <-> Ca2+ [extracellular] + H+ [cytosol] | several | 2.A.19.-.- | peg.932 | -
Phosphoenolpyruvate:UDP-N-acetyl-D-glucosamine | UDP-N-acetylglucosamine + Phosphoenolpyruvate <-> Phosphate + H+ + UDP-N-acetylglucosamine enolpyruvate | cytosol | 2.5.1.7 | peg.3586 | -
UDP-N-acetylmuramate:NADP+ oxidoreductase | NADPH + H+ + UDP-N-acetylglucosamine enolpyruvate -> NADP + UDP-MurNAc | cytosol | 1.1.1.158 | peg.197 | -
dihydoorotic acid dehydrogenase (quinone8) | S-Dihydroorotate + Ubiquinone-8 -> Orotate + Ubiquinol-8 | cytosol | 1.3.3.1 | peg.2348 | -
6-methyl-heptanoyl-ACP:malonyl-[acyl-carrier-protein] C-acyltransferase (decarboxylating) | H+ + Malonyl-acyl-carrierprotein- + 6-methyl-heptanoyl-ACP -> CO2 + ACP + 8-methyl-3-oxo-nonanoyl-ACP | cytosol | 2.3.1.0 | peg.2523 and peg.2527 | -
8-methyl-3-oxo-nonanoyl-ACP:NADP+ oxidoreductase | NADPH + H+ + 8-methyl-3-oxo-nonanoyl-ACP <-> NADP + 8-methyl-3-hydroxy-nonanoyl-ACP | cytosol | 1.1.1.0 | peg.2525 | -
8-methyl-3-hydroxy-nonanoyl-ACP hydro-lyase | 8-methyl-3-hydroxy-nonanoyl-ACP <-> H2O + 8-methyl-trans-non-2-enoyl-ACP | cytosol | 4.2.1.0 | peg.1507 | -
succinate dehyrdogenase | FADH2 + Ubiquinone-8 -> FAD + Ubiquinol-8 | cytosol | - | (peg.1757 and peg.1758 and peg.1759 and peg.1760) or (peg.374 and peg.375) | -
Lysophospholipase L1 (2-acylglycerophosphoethanolamine, n-C18:0) (periplasm) | H2O + H+ + L-2-Lysophosphatidylethanolamine -> Glycerophosphoethanolamine + ocdca | cytosol | 3.1.1.5 | peg.4301 | -
(S)-Hydroxyhexanoyl-CoA hydro-lyase | (S)-Hydroxyhexanoyl-CoA <-> H2O + (2E)-Hexenoyl-CoA | cytosol | 4.2.1.17 | peg.21 or peg.2805 or peg.3550 or peg.538 | -
acyl-CoA dehydrogenase (hexanoyl-CoA) | NADH + H+ + (2E)-Hexenoyl-CoA -> NAD + Hexanoyl-CoA | cytosol | 1.3.99.3 | peg.2259 or peg.2297 | -
NADPH:NAD+ oxidoreductase (B-specific) | NAD + NADPH <-> NADH + NADP | cytosol | 1.6.1.1 | peg.3398 and peg.3399 | -
Propanoate:CoA ligase (ADP-forming) | ATP + CoA + Propionate <-> ADP + Phosphate + Propionyl-CoA | cytosol | 6.2.1.13 | peg.2494 | -
Dipeptide transport via ABC system (gly-asp) | H2O [cytosol] + ATP [cytosol] + gly-asp-L [extracellular] -> ADP [cytosol] + Phosphate [cytosol] + H+ [cytosol] + gly-asp-L [cytosol] | several | 3.6.3.23 | peg.1648 | -
Mercury (Hg+2) ABC transporter | H2O [cytosol] + ATP [cytosol] + Hg2+ [cytosol] -> ADP [cytosol] + Phosphate [cytosol] + H+ [cytosol] + Hg2+ [extracellular] | several | - | peg.1552 | -
ATP:GTP 3'-pyrophosphotransferase | ATP + GTP <-> AMP + Guanosine 5'-triphosphate,3'-diphosphate | cytosol | 2.7.6.5 | peg.3150 or peg.337 | -
Guanosine 3'-diphosphate 5'-triphosphate 5'-phosphohydrolase | H2O + Guanosine 5'-triphosphate,3'-diphosphate -> Phosphate + H+ + Guanosine 3',5'-bis(diphosphate) | cytosol | 3.6.1.11 | peg.384 | -
Guanosine-3',5'-bis(diphosphate) 3'-pyrophosphohydrolase | H2O + Guanosine 3',5'-bis(diphosphate) -> PPi + GDP | cytosol | 3.1.7.2 | peg.337 | -
10-methyl-undecanoyl-ACP:malonyl-[acyl-carrier-protein] C-acyltransferase (decarboxylating) | H+ + Malonyl-acyl-carrierprotein- + 10-methyl-undecanoyl-ACP -> CO2 + ACP + 12-methyl-3-oxo-tridecanoyl-ACP | cytosol | 2.3.1.0 | peg.2523 and peg.2527 | -
12-methyl-3-oxo-tridecanoyl-ACP:NADP+ oxidoreductase | NADPH + H+ + 12-methyl-3-oxo-tridecanoyl-ACP <-> NADP + 12-methyl-3-hydroxy-tridecanoyl-ACP | cytosol | 1.1.1.0 | peg.2525 | -
12-methyl-3-hydroxy-tridecanoyl-ACP hydro-lyase | 12-methyl-3-hydroxy-tridecanoyl-ACP <-> H2O + 12-methyl-trans-tridec-2-enoyl-ACP | cytosol | 4.2.1.0 | peg.1507 | -
L-lactate reversible transport via proton symport | H+ [extracellular] + L-Lactate [extracellular] <-> H+ [cytosol] + L-Lactate [cytosol] | several | - | peg.1410 or peg.770 | -
LacR | L-Lactate <-> D-Lactate | cytosol | 5.1.2.1 | GAP FILLING | -
NADPH:protein-disulfide oxidoreductase | NADP + Protein dithiol <-> NADPH + H+ + Protein disulfide | cytosol | 1.8.1.8 | peg.651 | -
Undecaprenyl-diphospho-N-acetylmuramoyl-(N-acetylglucosamine)- | ATP + NH3 + Undecaprenyl-diphospho-N-acetylmuramoyl-(N-acetylglucosamine)-L-alanyl-D-glutamyl-L-lysyl-D-alanyl-D-alanine -> ADP + Phosphate + H+ + Undecaprenyl-diphospho-N-acetylmuramoyl-(N-acetylglucosamine)-L-alanyl-D-glutaminyl-L-lysyl-D-alanyl-D-alanine | cytosol | 6.3.1.2 | peg.4004 | -
Dipeptide transport via ABC system (ala-gly) | H2O [cytosol] + ATP [cytosol] + L-alanylglycine [extracellular] -> ADP [cytosol] + Phosphate [cytosol] + H+ [cytosol] + L-alanylglycine [cytosol] | several | 3.6.3.23, 3.A.1.5.- | peg.1648 | -
8-methyl-nonanoyl-ACP:malonyl-[acyl-carrier-protein] C-acyltransferase (decarboxylating) | H+ + Malonyl-acyl-carrierprotein- + 8-methyl-nonanoyl-ACP -> CO2 + ACP + 10-methyl-3-oxo-undecanoyl-ACP | cytosol | 2.3.1.0 | peg.2523 and peg.2527 | -
10-methyl-3-oxo-undecanoyl-ACP:NADP+ oxidoreductase | NADPH + H+ + 10-methyl-3-oxo-undecanoyl-ACP <-> NADP + 10-methyl-3-hydroxy-undecanoyl-ACP | cytosol | 1.1.1.0 | peg.2525 | -
10-methyl-3-hydroxy-undecanoyl-ACP hydro-lyase | 10-methyl-3-hydroxy-undecanoyl-ACP <-> H2O + 10-methyl-trans-undec-2-enoyl-ACP | cytosol | 4.2.1.0 | peg.1507 | -
(S)-Hydroxydecanoyl-CoA hydro-lyase | (S)-Hydroxydecanoyl-CoA <-> H2O + (2E)-Decenoyl-CoA | cytosol | 4.2.1.17 | peg.21 or peg.2805 or peg.3550 or peg.538 | -
acyl-CoA dehydrogenase (decanoyl-CoA) | NADH + H+ + (2E)-Decenoyl-CoA -> NAD + Decanoyl-CoA | cytosol | 1.3.99.3 | peg.2259 or peg.2297 | -
O-Phospho-4-hydroxy-L-threonine phospho-lyase (adding water) | H2O + 4-(Phosphonooxy)-threonine -> Phosphate + H+ + 4-Hydroxy-L-threonine | cytosol | 4.2.3.1 | peg.3111 | -
deoxyinosine transport in via proton symport | H+ [extracellular] + Deoxyinosine [extracellular] <-> H+ [cytosol] + Deoxyinosine [cytosol] | several | - | peg.1127 or peg.3371 or peg.3898 or peg.93 | -
Cob(1)alamin transport via ABC system | H2O [cytosol] + ATP [cytosol] + Cbl [extracellular] -> ADP [cytosol] + Phosphate [cytosol] + H+ [cytosol] + Cbl [cytosol] | several | 3.6.3.33 | peg.3373 | -
cytochrome oxidase bo3 (ubiquinol-8: 2.5 protons) | 0.5 O2 [cytosol] + 2.5 H+ [cytosol] + Ubiquinol-8 [cytosol] -> H2O [cytosol] + 2.5 H+ [extracellular] + Ubiquinone-8 [cytosol] | several | - | peg.1757 or (peg.2999 and peg.3000) or (peg.3434 and peg.3435) or (peg.569 and peg.570) | -
L-tryptophan transport in via proton symport | L-Tryptophan [extracellular] + H+ [extracellular] <-> L-Tryptophan [cytosol] + H+ [cytosol] | several | 2.A.3.1.- | peg.4175 | -
Thiosulfate-ABC transport | H2O [cytosol] + ATP [cytosol] + H2S2O3 [extracellular] -> ADP [cytosol] + Phosphate [cytosol] + H+ [cytosol] + H2S2O3 [cytosol] | several | 3.6.3.25, 7.3.2.d | peg.3278 or peg.3281 or peg.4227 | -
Proton sodium antiport | H+ [cytosol] + Na+ [extracellular] <-> H+ [extracellular] + Na+ [cytosol] | several | - | (peg.1269 and peg.1514) or (peg.1514 and peg.2298) or peg.2248 or (peg.2861 and peg.2862) or peg.314 or peg.937 | -
Dipeptide transport via ABC system (gly-met) | H2O [cytosol] + ATP [cytosol] + Gly-Met [extracellular] -> ADP [cytosol] + Phosphate [cytosol] + H+ [cytosol] + Gly-Met [cytosol] | several | 3.6.3.23, 3.A.1.5.- | peg.1648 | -
Uracil ion-coupled transport | H+ [extracellular] + Uracil [extracellular] <-> H+ [cytosol] + Uracil [cytosol] | several | 2.A.40.-.- | peg.2611 | -
mRNA synthesis | 0.7706 ATP + 0.9496 GTP + 0.5853 CTP + 0.6331 UTP <-> 2.9386 PPi + mRNA | cytosol | - | peg.1118 and peg.1188 and peg.1199 and peg.1251 and peg.1262 and peg.208 and peg.209 and peg.2387 and peg.240 and peg.4111 and peg.6 | -
UDP-N-acetyl-D-glucosamine 4-epimerase | UDP-N-acetylglucosamine <-> UDP-N-acetyl-D-galactosamine | cytosol | 5.1.3.7 | peg.1530 or peg.2892 | -
(S)-Hydroxyhexanoyl-CoA:NAD+ oxidoreductase | NAD + (S)-Hydroxyhexanoyl-CoA <-> NADH + H+ + 3-Oxohexanoyl-CoA | cytosol | 1.1.1.35 | (peg.1545 and peg.21) or (peg.1545 and peg.2805) | -
DADNt2 | H+ [extracellular] + Deoxyadenosine [extracellular] <-> H+ [cytosol] + Deoxyadenosine [cytosol] | several | - | peg.1127 or peg.3371 or peg.3898 or peg.93 | -
Dipeptide transport via ABC system (ala-his) | H2O [cytosol] + ATP [cytosol] + Ala-His [extracellular] -> ADP [cytosol] + Phosphate [cytosol] + H+ [cytosol] + Ala-His [cytosol] | several | 3.6.3.23, 3.A.1.5.- | peg.1648 | -
acetoacetate transport via proton symport | H+ [extracellular] + Acetoacetate [extracellular] <-> H+ [cytosol] + Acetoacetate [cytosol] | several | - | peg.1292 | -
(S)-3-Hydroxyhexadecanoyl-CoA hydro-lyase | (S)-3-Hydroxyhexadecanoyl-CoA <-> H2O + (2E)-Hexadecenoyl-CoA | cytosol | 4.2.1.17 | peg.21 or peg.2805 or peg.3550 or peg.538 | -
acyl-CoA dehydrogenase (hexadecanoyl-CoA) | NADH + H+ + (2E)-Hexadecenoyl-CoA -> NAD + Palmitoyl-CoA | cytosol | 1.3.99.3 | peg.2259 or peg.2297 | -
Gly-Leu ABC transporters | H2O [cytosol] + ATP [cytosol] + Gly-Leu [extracellular] -> ADP [cytosol] + Phosphate [cytosol] + Gly-Leu [cytosol] | several | 3.A.1.5.- | peg.1648 | -
Na+:proline symport | L-Proline [extracellular] + Na+ [extracellular] <-> L-Proline [cytosol] + Na+ [cytosol] | several | - | peg.2817 and peg.2818 | -
Butanoyl-CoA:oxygen 2-oxidoreductase | FAD + Butyryl-CoA <-> Crotonyl-CoA + FADH2 | cytosol | 1.3.3.6 | peg.1732 | -
Lead (Pb+2) ABC transporter | H2O [cytosol] + ATP [cytosol] + Pb [cytosol] -> ADP [cytosol] + Phosphate [cytosol] + H+ [cytosol] + Pb [extracellular] | several | - | peg.1552 | -
ADNt2r | H+ [extracellular] + Adenosine [extracellular] <-> H+ [cytosol] + Adenosine [cytosol] | several | - | peg.1127 or peg.3371 or peg.3898 or peg.93 | -
cobalt transport in/out via permease (no H+) | Co2+ [extracellular] -> Co2+ [cytosol] | several | - | peg.1771 | -
Dipeptide transport via ABC system (ala-asp) | H2O [cytosol] + ATP [cytosol] + ala-L-asp-L [extracellular] -> ADP [cytosol] + Phosphate [cytosol] + H+ [cytosol] + ala-L-asp-L [cytosol] | several | 3.6.3.23, 3.A.1.5.- | peg.1648 | -
FACOAL160(ISO) | ATP + CoA + H+ + fa6 -> PPi + AMP + fa6coa | cytosol | 6.2.1.3 | peg.1800 or peg.2337 or peg.333 or peg.3332 or peg.75 | -
2-Amino-4-hydroxy-6-(erythro-1,2,3-trihydroxypropyl) | 3 H2O + 7,8-Dihydroneopterin 3'-triphosphate -> 3 Phosphate + 3 H+ + Dihydroneopterin | cytosol | 3.1.3.1 | peg.2071 or peg.688 or peg.772 | -
Gly-Phe ABC transporters | H2O [cytosol] + ATP [cytosol] + Gly-Phe [extracellular] -> ADP [cytosol] + Phosphate [cytosol] + Gly-Phe [cytosol] | several | 3.A.1.5.- | peg.1648 | -
2',3'-Cyclic AMP 3'-nucleotidohydrolase | H2O + 2',3'-Cyclic AMP -> 3'-AMP | cytosol | 3.1.4.16 | peg.3253 | -
P1,P4-Bis(5'-nucleosyl)-tetraphosphate nucleotidebisphosphohydrolase | H2O + AppppA -> 2 ADP | cytosol | 3.6.1.41 | peg.3314 | -
(S)-3-Hydroxydodecanoyl-CoA hydro-lyase | (S)-3-Hydroxydodecanoyl-CoA <-> H2O + (2E)-Dodecenoyl-CoA | cytosol | 4.2.1.17 | peg.21 or peg.2805 or peg.3550 or peg.538 | -
acyl-CoA dehydrogenase (dodecanoyl-CoA) | NADH + H+ + (2E)-Dodecenoyl-CoA -> NAD + Lauroyl-CoA | cytosol | 1.3.99.3 | peg.2259 or peg.2297 | -
Putrescine-ABC transport | H2O [cytosol] + ATP [cytosol] + Putrescine [extracellular] -> ADP [cytosol] + Phosphate [cytosol] + H+ [cytosol] + Putrescine [cytosol] | several | 3.6.3.31 | peg.1175 and peg.1176 and peg.1177 and peg.1178 | -
Cobalamin uptake in via ABC transport | H2O [cytosol] + ATP [cytosol] + Vitamin B12r [extracellular] -> ADP [cytosol] + Phosphate [cytosol] + H+ [cytosol] + Vitamin B12r [cytosol] | several | 3.6.3.33 | peg.3373 | -
(S)-Hydroxyoctanoyl-CoA hydro-lyase | (S)-Hydroxyoctanoyl-CoA <-> H2O + (2E)-Octenoyl-CoA | cytosol | 4.2.1.17 | peg.21 or peg.2805 or peg.3550 or peg.538 | -
acyl-CoA dehydrogenase (octanoyl-CoA) | NADH + H+ + (2E)-Octenoyl-CoA -> NAD + Octanoyl-CoA | cytosol | 1.3.99.3 | peg.2259 or peg.2297 | -
(S)-Dihydroorotate:oxygen oxidoreductase | O2 + S-Dihydroorotate -> H2O2 + Orotate | cytosol | 1.3.3.1 | peg.2348 | -
(S)-3-Hydroxytetradecanoyl-CoA:NAD+ oxidoreductase | NAD + (S)-3-Hydroxytetradecanoyl-CoA <-> NADH + H+ + 3-Oxotetradecanoyl-CoA | cytosol | 1.1.1.35 | (peg.1545 and peg.21) or (peg.1545 and peg.2805) | -
Dipeptide transport via ABC system (ala-thr) | H2O [cytosol] + ATP [cytosol] + ala-L-Thr-L [extracellular] -> ADP [cytosol] + Phosphate [cytosol] + H+ [cytosol] + ala-L-Thr-L [cytosol] | several | 3.A.1.5.- | peg.1648 | -
Lysophospholipase L1 (2-acylglycerophosphoethanolamine, n-C18:0) (periplasm) | H2O + H+ + L-2-Lysophosphatidylethanolamine -> Glycerophosphoethanolamine + ocdca_C18H35O2 | cytosol | 3.1.1.5 | peg.4301 | -
Dipeptide transport via ABC system (gly-pro-L) | H2O [cytosol] + ATP [cytosol] + gly-pro-L [extracellular] -> ADP [cytosol] + Phosphate [cytosol] + H+ [cytosol] + gly-pro-L [cytosol] | several | 3.A.1.5.- | peg.1648 | -
aminopeptidase | H2O + gly-pro-L -> Glycine + H+ + L-Proline | cytosol | 3.4.11.2 | peg.1036 or peg.1271 or peg.1495 or peg.1925 or peg.2356 or peg.816 or peg.895 or peg.985 | -
Nicotinate D-ribonucleotide phosphohydrolase | H2O + Nicotinate ribonucleotide -> Phosphate + H+ + Nicotinate D-ribonucleoside | cytosol | 3.1.3.5 | peg.1823 or peg.3026 | -
Nicotinate D-ribonucleoside:orthophosphate ribosyltransferase | Phosphate + Nicotinate D-ribonucleoside <-> Niacin + Ribose 1-phosphate | cytosol | 2.4.2.1 | peg.1132 or peg.2470 or peg.92 | -
Nicotinate D-ribonucleotide:pyrophosphate phosphoribosyltransferase | PPi + Nicotinate ribonucleotide <-> H+ + PRPP + Niacin | cytosol | 2.4.2.11 | GAP FILLING | -
XMP:pyrophosphate phosphoribosyltransferase | PRPP + XAN -> PPi + XMP | cytosol | 2.4.2.8 | peg.3454 or peg.752 | -
hydrogenase (ubiquinone-8: 2 protons) | 2 H+ [cytosol] + H2 [cytosol] + Ubiquinone-8 [cytosol] -> 2 H+ [extracellular] + Ubiquinol-8 [cytosol] | several | 1.18.99.1 | peg.2477 and peg.3000 | -
Nicotinamide ribonucleotide phosphohydrolase | H2O + Nicotinamide ribonucleotide -> Phosphate + H+ + N-Ribosylnicotinamide | cytosol | 3.1.3.5 | peg.1823 or peg.3026 | -
Pyrophosphate phosphohydrolase | H2O + PPi -> 2 Phosphate + 2 H+ | cytosol | 3.6.1.1 | peg.3794 | -
PIt6 | Phosphate [cytosol] + H+ [cytosol] -> Phosphate [extracellular] + H+ [extracellular] | several | 2.A.20.-.- | peg.1579 or peg.3427 or peg.3892 or peg.980 | -
Putrescine transport in via proton symport | H+ [extracellular] + Putrescine [extracellular] -> H+ [cytosol] + Putrescine [cytosol] | several | - | peg.294 | -
O-Succinylbenzoyl-CoA 1,4-dihydroxy-2-naphthoate-lyase | Succinylbenzoyl-CoA -> CoA + 1-4-Dihydroxy-2-naphthoate | cytosol | 4.1.3.36 | peg.4305 | -
Dipeptide transport via ABC system (ala-gln) | H2O [cytosol] + ATP [cytosol] + Ala-Gln [extracellular] -> ADP [cytosol] + Phosphate [cytosol] + H+ [cytosol] + Ala-Gln [cytosol] | several | 3.6.3.23, 3.A.1.5.- | peg.1648 | -
D-AlanineD-Alanine ligase (ADP-forming) | ATP + 2 D-Alanine -> ADP + Phosphate + H+ + Ala-Ala | cytosol | 6.3.2.4 | peg.2016 | -
UDP-N-acetylmuramoyl-L-alanyl-D-glutamyl-meso-2,6- | ATP + Ala-Ala + UDP-N-acetylmuramoyl-L-alanyl-D-gamma-glutamyl-meso-2-6-diaminopimelate -> ADP + Phosphate + H+ + UDP-N-acetylmuramoyl-L-alanyl-D-glutamyl-6-carboxy-L-lysyl-D-alanyl- D-alanine | cytosol | 6.3.2.10 | peg.3826 | -
L-valine transport in via proton symport | H+ [extracellular] + L-Valine [extracellular] <-> H+ [cytosol] + L-Valine [cytosol] | several | - | peg.886 | -
Deoxycytidine ion-coupled transport | H+ [extracellular] + Deoxycytidine [extracellular] <-> H+ [cytosol] + Deoxycytidine [cytosol] | several | - | peg.1127 or peg.3371 or peg.3898 or peg.93 | -
ATP phosphohydrolase (protein-secreting) | H2O + ATP -> ADP + Phosphate + H+ | cytosol | 3.6.1.3 | none (spontaneous) | -
2-Oxo-4-methyl-3-carboxypentanoate decarboxylation | H+ + 2-isopropyl-3-oxosuccinate -> CO2 + 4MOP | cytosol | - | none (spontaneous) | -
rxn04132 | H2O + 5-Hydroxyisourate -> CO2 + (R)-Allantoin | cytosol | - | none (spontaneous) | -
rxn04133 | H2O + 5-Hydroxyisourate -> CO2 + (S)(+)-Allantoin_C4H6N4O3 | cytosol | - | none (spontaneous) | -
H2Ot5 | H2O [cytosol] -> H2O [extracellular] | several | - | none (spontaneous) | -
CO2 transport via diffusion | CO2 [extracellular] <-> CO2 [cytosol] | several | - | none (spontaneous) | -
O2 transport via diffusion | O2 [extracellular] <-> O2 [cytosol] | several | - | none (spontaneous) | -
L-glutamate 5-semialdehyde dehydratase (spontaneous) | L-Glutamate5-semialdehyde -> H2O + H+ + 1-Pyrroline-5-carboxylate | cytosol | - | none (spontaneous) | -
rxn05116 | H+ + 2-Amino-3-oxo-4-phosphonooxybutyrate -> CO2 + 3-Amino-2-oxopropyl phosphate | cytosol | - | none (spontaneous) | -
rxn03012 | L-2-Amino-6-oxopimelate -> H2O + H+ + tetrahydrodipicolinate | cytosol | 3.5.99.- | none (spontaneous) | -
carbamate hydro-lyase | 2 H+ + Carbamate <-> CO2 + NH3 | cytosol | 4.2.1.104 | none (spontaneous) | -
rxn00574 | 2 H+ + Nitrate -> H2O + Nitrite | cytosol | - | none (spontaneous) | -
L-2-amino-3-oxobutanoate decarboxylation (spontaneous) | H+ + L-2-Amino-acetoacetate -> CO2 + Aminoacetone | cytosol | - | none (spontaneous) | -
rxn04457 | H+ + 5-Hydroxy-2-oxo-4-ureido-2,5-dihydro-1H-imidazole-5-carboxylate -> CO2 + (R)-Allantoin | cytosol | - | none (spontaneous) | -
rxn04456 | H+ + 5-Hydroxy-2-oxo-4-ureido-2,5-dihydro-1H-imidazole-5-carboxylate -> CO2 + (S)(+)-Allantoin_C4H6N4O3 | cytosol | 4.1.1.- | none (spontaneous) | -
2-Aminoadipate 6-semialdehyde | 2-Aminoadipate 6-semialdehyde -> H2O + H+ + delta1-Piperideine-6-L-carboxylate | cytosol | 1.4.1.18 | none (spontaneous) | -
6-Amino-2-oxohexanoate cyclation | 2-Oxo-6-aminocaproate -> H2O + H+ + delta1-Piperideine-2-carboxylate | cytosol | - | none (spontaneous) | -
Urea transport via facilitate diffusion | Urea [extracellular] <-> Urea [cytosol] | several | - | none (spontaneous) | -
chlorideion transport out via diffusion | Cl- [extracellular] <-> Cl- [cytosol] | several | - | UNIVERSAL | -
magnesium transport via ABC system | H2O [cytosol] + ATP [cytosol] + Mg [extracellular] -> ADP [cytosol] + Phosphate [cytosol] + H+ [cytosol] + Mg [cytosol] | several | 3.6.3.2, 7.2.2.m | UNIVERSAL | -
Fe3+-ABC transport | H2O [cytosol] + ATP [cytosol] + fe3 [extracellular] -> ADP [cytosol] + Phosphate [cytosol] + H+ [cytosol] + fe3 [cytosol] | several | 3.6.3.30, 7.2.2.e | UNIVERSAL | -
stearoyl-UDP-glucosyltransferase (monoglucosyl) | UDP-glucose + 1,2-Diacyl-sn-glycerol dioctadecanoyl <-> UDP + Monoglucosyl-1,2 distearoylglycerol | cytosol | - | INITIAL GAP FILLING | -
stearoyl-UDP-glucosyltransferase (diglucosyl) | UDP-glucose + Monoglucosyl-1,2 distearoylglycerol <-> UDP + Diglucosyl-1,2 distearoylglycerol | cytosol | - | INITIAL GAP FILLING | -
stearoyl-lipoteichoic acid synthesis (n=24), linked, unsubstituted | 24 CDPglycerol + Diglucosyl-1,2 distearoylglycerol <-> 24 CMP + Stearoyllipoteichoic acid (n=24), linked, unsubstituted | cytosol | 2.7.8.12 | INITIAL GAP FILLING | -
stearoyl-lipoteichoic acid synthesis (n=24), linked, glucose substituted | 24 UDP-glucose + Stearoyllipoteichoic acid (n=24), linked, unsubstituted <-> 24 UDP + Stearoyllipoteichoic acid (n=24), linked, glucose substituted | cytosol | 2.4.1.52 | INITIAL GAP FILLING | -
stearoyl-lipoteichoic acid synthesis (n=24), linked, N-acetylglucosamine substituted | 24 UDP-N-acetylglucosamine + Stearoyllipoteichoic acid (n=24), linked, unsubstituted <-> 24 UDP + Stearoyllipoteichoic acid (n=24), linked, N-acetyl-D-glucosamine | cytosol | 2.7.8.- | INITIAL GAP FILLING | -
stearoyl-lipoteichoic acid synthesis (n=24), unlinked, D-alanine substituted | 24 ATP + 24 D-Alanine + Stearoyllipoteichoic acid (n=24), linked, unsubstituted -> 24 PPi + 24 AMP + Stearoyllipoteichoic acid (n=24), linked, D-alanine substituted | cytosol | - | INITIAL GAP FILLING | -
isoheptadecanoyl-UDP-glucosyltransferase (monoglucosyl) | UDP-glucose + 1,2-Diisoheptadecanoyl-sn-glycerol <-> UDP + Monoglucosyl-1,2 diisoheptadecanoylglycerol | cytosol | - | INITIAL GAP FILLING | -
isoheptadecanoyl-UDP-glucosyltransferase (diglucosyl) | UDP-glucose + Monoglucosyl-1,2 diisoheptadecanoylglycerol <-> UDP + Diglucosyl-1,2 diisoheptadecanoylglycerol | cytosol | - | INITIAL GAP FILLING | -
isoheptadecanoyl-lipoteichoic acid synthesis (n=24), linked, unsubstituted | 24 CDPglycerol + Diglucosyl-1,2 diisoheptadecanoylglycerol <-> 24 CMP + Isoheptadecanoyllipoteichoic acid (n=24), linked, unsubstituted | cytosol | 2.7.8.12 | INITIAL GAP FILLING | -
isoheptadecanoyl-lipoteichoic acid synthesis (n=24), linked, glucose substituted | 24 UDP-glucose + Isoheptadecanoyllipoteichoic acid (n=24), linked, unsubstituted <-> 24 UDP + Isoheptadecanoyllipoteichoic acid (n=24), linked, glucose substituted | cytosol | 2.4.1.52 | INITIAL GAP FILLING | -
isoheptadecanoyl-lipoteichoic acid synthesis (n=24), linked, N-acetylglucosamine substituted | 24 UDP-N-acetylglucosamine + Isoheptadecanoyllipoteichoic acid (n=24), linked, unsubstituted <-> 24 UDP + Isoheptadecanoyllipoteichoic acid (n=24), linked, N-acetyl-D-glucosamine | cytosol | 2.7.8.- | INITIAL GAP FILLING | -
isoheptadecanoyl-lipoteichoic acid synthesis (n=24), unlinked, D-alanine substituted | 24 ATP + 24 D-Alanine + Isoheptadecanoyllipoteichoic acid (n=24), linked, unsubstituted -> 24 PPi + 24 AMP + Isoheptadecanoyllipoteichoic acid (n=24), linked, D-alanine substituted | cytosol | - | INITIAL GAP FILLING | -
anteisoheptadecanoyl-UDP-glucosyltransferase (monoglucosyl) | UDP-glucose + 1,2-Dianteisoheptadecanoyl-sn-glycerol <-> UDP + Monoglucosyl-1,2 dianteisoheptadecanoylglycerol | cytosol | - | INITIAL GAP FILLING | -
anteisoheptadecanoyl-UDP-glucosyltransferase (diglucosyl) | UDP-glucose + Monoglucosyl-1,2 dianteisoheptadecanoylglycerol <-> UDP + Diglucosyl-1,2 dianteisoheptadecanoylglycerol | cytosol | - | INITIAL GAP FILLING | -
anteisoheptadecanoyl-lipoteichoic acid synthesis (n=24), linked, unsubstituted | 24 CDPglycerol + Diglucosyl-1,2 dianteisoheptadecanoylglycerol <-> 24 CMP + Anteisoheptadecanoyllipoteichoic acid (n=24), linked, unsubstituted | cytosol | 2.7.8.12 | INITIAL GAP FILLING | -
anteisoheptadecanoyl-lipoteichoic acid synthesis (n=24), linked, glucose substituted | 24 UDP-glucose + Anteisoheptadecanoyllipoteichoic acid (n=24), linked, unsubstituted <-> 24 UDP + Anteisoheptadecanoyllipoteichoic acid (n=24), linked, glucose substituted | cytosol | 2.4.1.52 | INITIAL GAP FILLING | -
anteisoheptadecanoyl-lipoteichoic acid synthesis (n=24), linked, N-acetylglucosamine substituted | 24 UDP-N-acetylglucosamine + Anteisoheptadecanoyllipoteichoic acid (n=24), linked, unsubstituted <-> 24 UDP + Anteisoheptadecanoyllipoteichoic acid (n=24), linked, N-acetyl-D-glucosamine | cytosol | 2.7.8.- | INITIAL GAP FILLING | -
anteisoheptadecanoyl-lipoteichoic acid synthesis (n=24), unlinked, D-alanine substituted | 24 ATP + 24 D-Alanine + Anteisoheptadecanoyllipoteichoic acid (n=24), linked, unsubstituted -> 24 PPi + 24 AMP + Anteisoheptadecanoyllipoteichoic acid (n=24), linked, D-alanine substituted | cytosol | - | INITIAL GAP FILLING | -
glycolaldehyde:NAD+ oxidoreductase | H2O + NAD + Glycolaldehyde <-> NADH + 2 H+ + Glycolate | cytosol | 1.2.1.21 | GAP FILLING | -
Glycolate:NADP+ oxidoreductase | NADP + Glycolate <-> NADPH + Glyoxalate + H+ | cytosol | 1.1.1.79 | GAP FILLING | -
aldehyde dehydrogenase (glyoxylate, NAD) | H2O + NAD + Glyoxalate <-> NADH + 2 H+ + Oxalate | cytosol | - | peg.3350 or peg.4068 | -
ADP-D-glycero-D-manno-heptose 6-epimerase | ADP-D-glycero-D-manno-heptose <-> ADP-L-glycero-D-manno-heptose | cytosol | 5.1.3.20 | GAP FILLING | -
heptosyltransferase II (LPS core synthesis) | ADP-L-glycero-D-manno-heptose + heptosyl-kdo2-lipidA <-> ADP + heptosyl-heptosyl-kdo2-lipidA | cytosol | 2.4.1.- | peg.4249 | -
LPS heptose kinase I (LPS core synthesis) | ATP + heptosyl-heptosyl-kdo2-lipidA <-> ADP + phospho-heptosyl-heptosyl-kdo2-lipidA | cytosol | 2.7.-.- | GAP FILLING | -
heptosyltransferase III (LPS core synthesis) | ADP-L-glycero-D-manno-heptose + phospho-heptosyl-heptosyl-kdo2-lipidA <-> ADP + heptosyl-phospho-heptosyl-heptosyl-kdo2-lipidA | cytosol | 2.4.1.- | GAP FILLING | -
LPS heptose kinase II (LPS core synthesis) | ATP + heptosyl-phospho-heptosyl-heptosyl-kdo2-lipidA <-> ADP + phospho-heptosyl-phospho-heptosyl-heptosyl-kdo2-lipidA | cytosol | - | GAP FILLING | -
3-deoxy-D-manno-octulosonic acid transferase III (LPS core biosynthesis) | CMP-KDO + phospho-heptosyl-phospho-heptosyl-heptosyl-kdo2-lipidA <-> CMP + kdo-phospho-heptosyl-phospho-heptosyl-heptosyl-kdo2-lipidA | cytosol | - | GAP FILLING | -
heptosyltransferase I (LPS core synthesis) | kdo2-lipid a + ADP-L-glycero-D-manno-heptose <-> ADP + heptosyl-kdo2-lipidA | cytosol | 2.4.1.- | GAP FILLING | -
pyrimidine phosphatase | H2O + 5-Amino-6--5-phosphoribitylaminouracil -> Phosphate + H+ + 4--1-D-Ribitylamino-5-aminouracil | cytosol | 3.1.3.- | GAP FILLING | -
Manganese-ABC transport | H2O [cytosol] + ATP [cytosol] + Mn2+ [extracellular] -> ADP [cytosol] + Phosphate [cytosol] + Mn2+ [cytosol] + H+ [cytosol] | several | 3.6.3.35, 3.A.1.15.-, 7.2.2.c | GAP FILLING | -
Dodecanoyl-[acyl-carrier protein]:malonyl-CoA | NADH + H+ + (2E)-Dodecenoyl-[acp] -> NAD + Dodecanoyl-ACP | cytosol | 1.3.1.9 | GAP FILLING | -
Hexanoyl-[acyl-carrier protein]:malonyl-CoA | NADH + H+ + (2E)-Hexenoyl-[acp] -> NAD + Hexanoyl-ACP | cytosol | 1.3.1.9 | GAP FILLING | -
Decanoyl-[acyl-carrier protein]:malonyl-CoA | NADH + H+ + (2E)-Decenoyl-[acp] -> NAD + Decanoyl-ACP | cytosol | 1.3.1.9 | GAP FILLING | -
Octanoyl-[acyl-carrier protein]:malonyl-CoA | NADPH + H+ + (2E)-Octenoyl-[acp] -> NADP + Octanoyl-ACP | cytosol | 1.3.1.10 | GAP FILLING | -
Butyryl-[acyl-carrier protein]:malonyl-CoA | NADPH + H+ + But-2-enoyl-[acyl-carrier protein] -> NADP + Butyryl-ACP | cytosol | 1.3.1.10 | GAP FILLING | -
5-Methylthio-D-ribose transport in/out via proton symport | H+ [extracellular] + 5-Methylthio-D-ribose [extracellular] <-> H+ [cytosol] + 5-Methylthio-D-ribose [cytosol] | several | - | GAP FILLING | -
Copper transport via ABC system | H2O [cytosol] + ATP [cytosol] + Cu2+ [extracellular] -> ADP [cytosol] + Phosphate [cytosol] + Cu2+ [cytosol] + H+ [cytosol] | several | - | peg.1552 or peg.2136 | -
Copper export via ATPase | H2O [cytosol] + ATP [cytosol] + Cu2+ [cytosol] -> ADP [cytosol] + Phosphate [cytosol] + Cu2+ [extracellular] + H+ [cytosol] | several | 3.6.3.-, 3.6.3.4, 3.A.3.-.- | peg.1552 or peg.2136 | -